Phenylalanine metabolism in Acinetobacter baumannii AB 1650 8
Subsystem of AGORA2 Acinetobacter baumannii AB 1650 8, a genome-scale metabolic model of Acinetobacter baumannii AB 1650 8, version 2.01. It holds 18 reactions and 24 genes.

1. 3-deoxy-D-arabino-heptulosonate 7-phosphate synthetase (DDPA), EC 4.1.2.15
   D-Erythrose 4-phosphate + H2O + Phosphoenolpyruvate -> 2-Dehydro-3-deoxy-D-arabino-heptonate 7-phosphate + phosphate  (cytosol)
   Genes: unknown genes and (B746_RS0100125 or B746_RS0107620)

2. 3-dehydroquinate synthase (DHQS), EC 4.2.3.4
   2-Dehydro-3-deoxy-D-arabino-heptonate 7-phosphate -> 3-Dehydroquinate + phosphate  (cytosol)
   Genes: B746_RS0102620

3. 3-dehydroquinate dehydratase, irreversible (DHQTi), EC 4.2.1.10
   3-Dehydroquinate -> 3-Dehydroshikimate + H2O  (cytosol)
   Genes: B746_RS0107500 or B746_RS0118480

4. 3-Dehydroshikimate hydro-lyase (DHSKDH), EC 4.2.1.118
   3-Dehydroshikimate -> Protocatechuate + H2O  (cytosol)
   Genes: B746_RS0107495

5. shikimate dehydrogenase (SHK3Dr), EC 1.1.1.25
   3-Dehydroshikimate + H+ + NADPH <-> NADP+ + Shikimate  (cytosol)
   Genes: B746_RS0103015

6. shikimate kinase (SHKK), EC 2.7.1.71
   ATP + Shikimate -> ADP + H+ + Shikimate 5-phosphate  (cytosol)
   Genes: 1221250.3.503_1.peg

7. 3-phosphoshikimate 1-carboxyvinyltransferase (PSCVT), EC 2.5.1.19
   Phosphoenolpyruvate + Shikimate 5-phosphate <-> 5-O-(1-Carboxyvinyl)-3-phosphoshikimate + phosphate  (cytosol)
   Genes: 1221250.3.1334_23_6.peg

8. chorismate synthase (CHORS), EC 4.2.3.5
   5-O-(1-Carboxyvinyl)-3-phosphoshikimate -> chorismate + phosphate  (cytosol)
   Genes: 1221250.3.2246.peg

9. chorismate mutase (CHORM), EC 5.4.99.5
   chorismate -> Prephenate  (cytosol)
   Genes: 1221250.3.1333_10_13.peg

10. L-arogenate:2-oxoglutarate aminotransferase (LARGNAT), EC 2.6.1.57
   L-Arogenate + Oxaloacetate <-> L-aspartate + Prephenate  (cytosol)
   Genes: 1221250.3.1558_16.peg or 1221250.3.1985_21.peg or 1221250.3.2289_21.peg or 1221250.3.2928_21.peg or 1221250.3.3479_21.peg or 1221250.3.3577_21.peg or 1221250.3.874_20.peg or 1221250.3.958_21.peg or 1221250.3.973_21.peg

11. prephenate dehydratase (PPNDH), EC 4.2.1.51
   H+ + Prephenate -> CO2 + H2O + keto-phenylpyruvate  (cytosol)
   Genes: 1221250.3.1333_10_13.peg

12. Phenylalanine Transaminase (PHETA1), EC 2.6.1.1, 2.6.1.42, 2.6.1.5, 2.6.1.57, 2.6.1.58, 2.6.1.9
   2-Oxoglutarate + L-phenylalanine <-> L-glutamate + keto-phenylpyruvate  (cytosol)
   Genes: 1221250.3.1558_16.peg or 1221250.3.1985_21.peg or 1221250.3.2289_21.peg or 1221250.3.2928_21.peg or 1221250.3.3479_21.peg or 1221250.3.3577_21.peg or 1221250.3.874_20.peg or 1221250.3.958_21.peg or 1221250.3.973_21.peg

13. Phenylpyruvate:Oxygen Oxidoreductase (Hydroxylating, Decarboxylating) (PPOR), EC 1.13.11.27
   O2 + keto-phenylpyruvate -> 2-Hydroxyphenylacetate + CO2  (cytosol)
   Genes: B746_RS0117750

14. Quinate:pyrroloquinoline-quinone 5-oxidoreductase (QUIDH), EC 1.1.99.25
   Pyrroloquinoline-quinone + Quinate -> 3-Dehydroquinate + Reduced pyrroloquinoline-quinone  (cytosol)
   Genes: B746_RS0107485

15. Phenylacetaldehyde:NAD+ Oxidoreductase Phenylalanine Metabolism Styrene Degradation (r0545), EC 1.2.1.5
   H2O + NAD+ + phenylacetaldehyde -> 2 H+ + NADH + phenylacetate  (cytosol)
   Genes: B746_RS0100280

16. Phenylacetate Coenzyme A Ligase (PACCOAL), EC 6.2.1.30
   ATP + CoA + phenylacetate -> AMP + phenylacetyl-CoA(4-) + Diphosphate  (cytosol)
   Genes: B746_RS0104440

17. predicted multicomponent oxygenase/reductase subunit for phenylacetic acid degradation (PHACOAO), EC 1.14.13.149
   H2O + O2 + phenylacetyl-CoA(4-) -> cis-dihydrodiol derivative of phenylacetyl-CoA  (cytosol)

18. Beta-ketoadipyl-CoA thiolase (KACOAT2), EC 2.3.1.16
   CoA + cis-dihydrodiol derivative of phenylacetyl-CoA + H2O -> Acetyl-CoA + 3-hydroxyadipyl-CoA  (cytosol)